Butanoate metabolism in [Eubacterium] ventriosum (metagenomic species pangenome msp_0236)
Subsystem of Gut microbiome atlas model msp_0236, a genome-scale metabolic model of [Eubacterium] ventriosum (metagenomic species pangenome msp_0236). It holds 9 reactions.
The model file names no subsystems; reactions are grouped by the subsystem or pathway that their identifiers have in BiGG, VMH, KEGG or MetaCyc, so a group may be only a fragment of its pathway.

1. butyraldehyde:NAD+ oxidoreductase (CoA-acetylating) (rxn00869), EC 1.2.1.10, 1.2.1.57
   NAD + CoA + Butanal => NADH + H+ + Butyryl-CoA  (cytosol)

2. Butanoyl-CoA:orthophosphate butanoyltransferase (rxn00871), EC 2.3.1.19
   Phosphate + H+ + Butyryl-CoA <=> CoA + Butanoylphosphate  (cytosol)

3. ATP:butyrate 1-phosphotransferase (rxn01236), EC 2.7.2.7
   ADP + Butanoylphosphate => ATP + H+ + Butyrate  (cytosol)

4. Butanoyl-CoA:acetate CoA-transferase (rxn00875), EC 2.8.3.8
   Acetate + Butyryl-CoA => Acetyl-CoA + Butyrate  (cytosol)

5. acetyl-CoA: 4-hydroxybutanoate CoA transferase (rxn03641), EC 2.8.3.-
   Acetyl-CoA + 4-Hydroxybutanoate <=> Acetate + 4-Hydroxybutyryl-CoA  (cytosol)

6. 4-hydroxybutyryl-CoA dehydratase (rxn03642), EC 4.2.1.120
   4-Hydroxybutyryl-CoA <=> H2O + 3-Butenoyl-CoA  (cytosol)

7. Vinylacetyl-CoA delta3-delta2-isomerase (rxn02171), EC 5.3.3.3
   3-Butenoyl-CoA <=> Crotonyl-CoA  (cytosol)

8. 4-Hydroxybutanoate:NAD+ oxidoreductase (rxn01201), EC 1.1.1.61
   NADH + H+ + 4-Oxobutanoate => NAD + 4-Hydroxybutanoate  (cytosol)

9. (S,S)-Butane-2,3-diol:NAD+ oxidoreductase (rxn01686), EC 1.1.1.76
   NADH + H+ + ACTN => NAD + (S,S)-2,3-Butanediol  (cytosol)